One subsystem of 1318743.3 (emmamglass/ProbioticsAndWomensHealth), a genome-scale metabolic model of Bartonella ancashensis: 7 reactions and 6 genes.
The model file names no subsystems; reactions are grouped by the subsystem or pathway that their identifiers have in BiGG, VMH, KEGG or MetaCyc, so a group may be only a fragment of its pathway.
Identifiers like banc:PU02_1142 are KEGG genes, often of other species, which seem to stand in for this genome's matching genes.

1. chitobiose N-acetylglucosaminohydrolase, EC 3.2.1.52
   Chitobiose + H2O <-> 2 N-Acetyl-beta-D-glucosamine  (cytosol)
   Genes: banc:PU02_1142

2. UDP-N-acetylmuramate:NADP+ oxidoreductase, EC 1.1.1.158, 1.3.1.98
   NADP + UDP-MurNAc <-> NADPH + H+ + UDP-N-acetylglucosamine enolpyruvate  (cytosol)
   Genes: banc:PU02_0808

3. UDP-N-acetylmuramate:NADP+ oxidoreductase, EC 1.1.1.158, 1.3.1.98
   UDP-MurNAc + NAD <-> NADH + H+ + UDP-N-acetylglucosamine enolpyruvate  (cytosol)
   Genes: banc:PU02_0808

4. Phosphoglucosamine Mutase, EC 5.4.2.10
   D-Glucosamine phosphate <-> D-Glucosamine1-phosphate  (cytosol)
   Genes: banc:PU02_0294

5. Glucosamine-1-Phosphate N-Acetyltransferase, EC 2.3.1.157
   D-Glucosamine1-phosphate + Acetyl-CoA -> CoA + H+ + N-Acetyl-D-glucosamine1-phosphate  (cytosol)
   Genes: banc:PU02_0913

6. Udp-N-Acetylglucosamine Diphosphorylase, EC 2.7.7.23
   N-Acetyl-D-glucosamine1-phosphate + UTP <-> PPi + UDP-N-acetylglucosamine  (cytosol)
   Genes: banc:PU02_0913

7. Phosphoenolpyruvate:Udp-N-Acetyl-D-Glucosamine 1-Carboxyvinyl-Transferase, EC 2.5.1.7
   UDP-N-acetylglucosamine + Phosphoenolpyruvate -> UDP-N-acetylglucosamine enolpyruvate + Phosphate  (cytosol)
   Genes: banc:PU02_0273 or mpli:E1742_16830

Genes: banc:PU02_0273, mpli:E1742_16830, banc:PU02_1142, banc:PU02_0808, banc:PU02_0913, banc:PU02_0294

Subsystem: Amino sugar and nucleotide sugar metabolism